Organism: Dyadobacter fermentans DSM 18053
Category: Metabolite Pathway / Metabolic
Propagated by homology from SMP0001001

Description
The biosynthesis of shikimate starts with D-Erythrose-4-phosphate getting transformed into 3-deoxy-D-arabino-heptulosonate-7-phosphate through a phospho-2-dehydro-3-deoxyheptonate aldolase. This is followed by a 3-dehydroquinate synthase converting the 3-deoxy-D-arabino-heptulosonate-7-phosphate into a 3-dehydroquinate which in turn is conveted to 3-dehydroshikimate through a 3-dehydroquinate dehydratase. A this point 3-dehydroshikimate can be turned into Shikimic acid through 2 different reactions involving an NADPH driven Quinate/shikimate dehydrogenase or a NADPH driven shikimate dehydrogenase 2. Shikimate can also be transported through a shikimate:H+ symporter.

Pathway: Secondary Metabolites: Shikimate Pathway (SMP0464610)